De Novo Triacylglycerol Biosynthesis TG(a-21:0/15:0/16:0) (SMP0103122, PW104162)

Organism: Mus musculus
Category: Metabolic
Propagated by homology from PW038890

Summary
A triglyceride (TG, triacylglycerol, TAG, or triacylglyceride) is an ester derived from glycerol and three fatty acids. Triglycerides are the main constituents of body fat in humans and other animals, as well as vegetable fat. They are also present in the blood to enable the bidirectional transference of adipose fat and blood glucose from the liver, and are a major component of human skin oils (Wikipedia). De novo biosynthesis of triglycerides is also known as the phosphatidic acid pathway, and it is mainly associated with the liver and adipose tissue. All membrane-localized enzymes are coloured dark green in the image. First, dihydroxyacetone phosphate (or glycerone phosphate) from glycolysis is used by the cytosolic enzyme glycerol-3-phosphate dehydrogenase [NAD(+)] to synthesize sn-glycerol 3-phosphate. Second, the mitochondrial outer membrane enzyme glycerol-3-phosphate acyltransferase esterifies an acyl-group to the sn-1 position of sn-glycerol 3-phosphate to form 1-acyl-sn-glycerol 3-phosphate (lysophosphatidic acid or LPA). The next three steps are localized to the endoplasmic reticulum membrane. The enzyme 1-acyl-sn-glycerol-3-phosphate acyltransferase converts LPA into phosphatidic acid (1,2-diacyl-sn-glycerol 3-phosphate) by esterifying an acyl-group to the sn-2 position of the glycerol backbone. Next, magnesium-dependent phosphatidate phosphatase catalyzes the conversion of phosphatidic acid into diacylglycerol. Last, the enzyme diacylglycerol O-acyltransferase synthesizes triacylglycerol from diacylglycerol and a fatty acyl-CoA.

Proteins
Diacylglycerol O-acyltransferase 1 (Dgat1, Q9Z2A7); Glycerol-3-phosphate acyltransferase 1, mitochondrial (Gpam, Q61586); Phosphatidate phosphatase LPIN1 (Lpin1, Q91ZP3); 1-acyl-sn-glycerol-3-phosphate acyltransferase beta (Agpat2, Q8K3K7); Glycerol-3-phosphate dehydrogenase [NAD(+)], cytoplasmic (Gpd1, P13707)

Metabolites
Anteisoheneicosanoyl-CoA; Coenzyme A; DG(a-21:0/15:0/0:0); Dihydroxyacetone phosphate; Glycerol 3-phosphate; Hydrogen Ion; LPA(a-21:0/0:0); NAD; NADH; PA(a-21:0/15:0); Palmityl-CoA; Pentadecanoyl-CoA; Phosphate; TG(a-21:0/15:0/16:0); Water

Reactions
1. NADH + Dihydroxyacetone phosphate + Hydrogen Ion => NAD + Glycerol 3-phosphate; catalysed by Glycerol-3-phosphate dehydrogenase [NAD(+)], cytoplasmic (Gpd1)
2. Anteisoheneicosanoyl-CoA + Glycerol 3-phosphate => Coenzyme A + LPA(a-21:0/0:0); catalysed by Glycerol-3-phosphate acyltransferase 1, mitochondrial (Gpam)
3. Transport: LPA(a-21:0/0:0) [Mitochondrial Outer Membrane] => LPA(a-21:0/0:0) [Endoplasmic Reticulum Membrane]
4. Pentadecanoyl-CoA + LPA(a-21:0/0:0) => Coenzyme A + PA(a-21:0/15:0); catalysed by 1-acyl-sn-glycerol-3-phosphate acyltransferase beta (Agpat2)
5. Water + PA(a-21:0/15:0) => DG(a-21:0/15:0/0:0) + Phosphate; catalysed by Phosphatidate phosphatase LPIN1 (Lpin1)
6. DG(a-21:0/15:0/0:0) + Palmityl-CoA => Coenzyme A + TG(a-21:0/15:0/16:0); catalysed by Diacylglycerol O-acyltransferase 1 (Dgat1)

Linked pathways
Glycolysis via Dihydroxyacetone phosphate

References
PMID 8944226